Pyruvate metabolism in Streptococcus agalactiae STIR CD 26
Subsystem of AGORA2 Streptococcus agalactiae STIR CD 26, a genome-scale metabolic model of Streptococcus agalactiae STIR CD 26, version 2.01. It holds 23 reactions and 38 genes.

1. aldehyde dehydrogenase (aminoacetaldehyde, nad[c]), EC 1.2.1.3
   Aminoacetaldehyde + H2O + NAD+ ⇌ Glycine + 2 H+ + NADH  (cytosol)
   Genes: WP_000323650.1

2. acetate kinase, EC 2.7.2.1
   Acetate + ATP ⇌ Acetyl phosphate + ADP  (cytosol)
   Genes: WP_000047534.1 or SAG0130_RS115020

3. phosphotransacetylase, EC 2.3.1.8
   Acetyl-CoA + phosphate ⇌ Acetyl phosphate + CoA  (cytosol)
   Genes: SAG0130_RS111915 or WP_032455489.1

4. acetoin dehydrogenase, EC 1.1.1.5
   (R)-Acetoin + NAD+ → Diacetyl + H+ + NADH  (cytosol)
   Genes: SAG0130_RS120440

5. (R)-Acetoin racemase
   (R)-Acetoin ⇌ (S)-Acetoin  (cytosol)
   Genes: WP_000106178.1 or SAG0130_RS113730 or SAG0130_RS113530

6. alcohol dehydrogenase (glycerol), EC 1.1.1.1
   D-Glyceraldehyde + H+ + NADH ⇌ Glycerol + NAD+  (cytosol)
   Genes: SAG0130_RS117100 or SAG0130_RS117095 or QOR44_RS07990

7. S lactate acetaldehyde lyase formate forming
   L-lactate → Acetaldehyde + Formate  (cytosol)
   Genes: SAG0130_RS119170

8. acetaldehyde dehydrogenase (acetylating), EC 1.2.1.10
   Acetaldehyde + CoA + NAD+ ⇌ Acetyl-CoA + H+ + NADH  (cytosol)
   Genes: SAG0130_RS117100

9. Acetyl-CoA:carbon-dioxide ligase (ADP-forming), EC 6.4.1.2
   Acetyl-CoA + Carboxybiotin-carboxyl-carrier protein → Holocarboxylase (biotin covalent bound to Lys residue of apoC) + Malonyl-CoA  (cytosol)
   Genes: SAG0130_RS116645 and SAG0130_RS116640

10. L-Lactate dehydrogenase, irreversible
   2 Ferricytochrome c + L-lactate → 2 Ferrocytochrome C + 2 H+ + Pyruvate  (cytosol)
   Genes: WP_000197055.1 or QOR44_RS04470 or SAG0130_RS115230 or SAG0130_RS115740

11. 2-aceto-2-hydroxybutanoate synthase, EC 2.2.1.6
   2-Oxobutanoate + H+ + Pyruvate → (S)-2-Aceto-2-hydroxybutanoate + CO2  (cytosol)
   Genes: alsS

12. D-Lactate Dehydrogenase, EC 1.1.1.28
   D-lactate + NAD+ ⇌ H+ + NADH + Pyruvate  (cytosol)
   Genes: SAG0130_RS115355 or SAG0130_RS115355

13. pyruvate formate lyase, EC 2.3.1.54
   CoA + Pyruvate → Acetyl-CoA + Formate  (cytosol)
   Genes: (SAG0130_RS119380 or SAG0130_RS113415) or (SAG0130_RS119410 or SAG0130_RS111445)

14. L-Lactate dehydrogenase (ubiquinone), EC 1.1.2.3
   L-lactate + Ubiquinone-8 → Pyruvate + Ubiquinol-8  (cytosol)
   Genes: SAG0130_RS115230 or SAG0130_RS115740 or QOR44_RS04470 or WP_000197055.1

15. L-Lactate dehydrogenase (menaquinone), EC 1.1.2.3
   L-lactate + Menaquinone 8 → Menaquinol 8 + Pyruvate  (cytosol)
   Genes: WP_000197055.1 or SAG0130_RS115230 or SAG0130_RS115740 or QOR44_RS04470

16. Malic Enzyme (NADP), EC 1.1.1.40
   L-malate + NADP+ → CO2 + NADPH + Pyruvate  (cytosol)
   Genes: SAG0130_RS118645

17. phosphoenolpyruvate carboxylase, reversible, EC 4.1.1.31
   H+ + Oxaloacetate + phosphate ⇌ CO2 + H2O + Phosphoenolpyruvate  (cytosol)
   Genes: WP_000019270.1 or SAG0130_RS113045

18. Dihydroxyacetone phosphotransferase, EC 2.7.1.121
   glycerone + Phosphoenolpyruvate → Dihydroxyacetone phosphate + Pyruvate  (cytosol)
   Genes: SAG0130_RS114640 or SAG0130_RS114640 or SAG0130_RS114645 or SAG0130_RS114650

19. Pyrophosphate:acetate phosphotransferase
   Acetate + Diphosphate → Acetyl phosphate + phosphate  (cytosol)
   Genes: SAG0130_RS117395 or arcC or SAG0130_RS117690 or WP_000237846.1

20. D-Lactate dehydrogenase irreversible, EC 1.1.2.4, 1.1.2.5
   2 Ferricytochrome c + D-lactate → 2 Ferrocytochrome C + 2 H+ + Pyruvate  (cytosol)
   Genes: SAG0130_RS115355

21. Hydroxyacylglutathione Hydrolase, EC 3.1.2.6
   H2O + (R)-S-lactoylglutathionate(1-) → Reduced glutathione + H+ + D-lactate  (cytosol)
   Genes: SAG0130_RS120445

22. Lactoylglutathione Lyase, EC 4.4.1.5
   Reduced glutathione + methylglyoxal → (R)-S-lactoylglutathionate(1-)  (cytosol)
   Genes: gloA or SAG0130_RS116280

23. D-lactate dehydrogenase, EC 1.1.2.4
   D-lactate + Ubiquinone-8 → Pyruvate + Ubiquinol-8  (cytosol)
   Genes: SAG0130_RS115355

Genes: WP_000323650.1, SAG0130_RS117100, SAG0130_RS116645, SAG0130_RS116640, alsS, WP_000047534.1, SAG0130_RS115020, SAG0130_RS120440, WP_000106178.1, SAG0130_RS113730, SAG0130_RS113530, SAG0130_RS117095, QOR44_RS07990, SAG0130_RS114640, SAG0130_RS114645, SAG0130_RS114650, SAG0130_RS115355, SAG0130_RS120445, SAG0130_RS119170, gloA, SAG0130_RS116280, WP_000197055.1, QOR44_RS04470, SAG0130_RS115230, SAG0130_RS115740, SAG0130_RS118645, SAG0130_RS119380, SAG0130_RS113415, SAG0130_RS119410, SAG0130_RS111445, WP_000019270.1, SAG0130_RS113045, SAG0130_RS117395, arcC, SAG0130_RS117690, WP_000237846.1, SAG0130_RS111915, WP_032455489.1